679191.3 (emmamglass/ProbioticsAndWomensHealth), a genome-scale metabolic model of Prevotella amnii CRIS 21A-A: subsystems with one or two reactions
The model file names no subsystems; reactions are grouped by the subsystem or pathway that their identifiers have in BiGG, VMH, KEGG or MetaCyc, so a group may be only a fragment of its pathway.
The model names genes by KEGG entries, such as pmz:HMPREF0659_A6472. These are probably homologs, not this organism's own genes.

Carbon fixation in photosynthetic organisms
- D-fructose-6-phosphate + Glyceraldehyde3-phosphate <-> D-Xylulose5-phosphate + D-Erythrose4-phosphate in the cytosol. Transketolase, Putative (EC 2.2.1.1), encoded by pmz:HMPREF0659_A6472.
- Glycerone-phosphate + D-Erythrose4-phosphate <-> Sedoheptulose 1,7-bisphosphate in the cytosol. Sedoheptulose 1,7-Bisphosphate D-Glyceraldehyde-3-Phosphate-Lyase (EC 4.1.2.-, 4.1.2.13), encoded by pje:CRM71_02050.

Biosynthesis of unsaturated fatty acids
- 3-Oxostearoyl-CoA + NADPH + H+ <-> 3-Hydroxystearoyl-CoA + NADP in the cytosol. rxn07573 (EC 1.1.1.-), encoded by bdh:GV66_11465 or anp:FK178_04620 or poc:NCTC13071_02106 or vpn:A21D_00579 or pje:CRM71_11890.

superpathway of seleno-compound metabolism
- Selenide + O-Acetyl-L-serine <-> Selenocysteine + Acetate in the cytosol. O3-Acetyl-L-serine acetate-lyase (adding hydrogen sulfide) (EC 2.5.1.47), encoded by pfla:Pflav_073950 or pmz:HMPREF0659_A6111.

N-Glycan biosynthesis
- GDP-mannose + Dolichyl phosphate + H+ <-> Dolichyl phosphate D-mannose + GDP in the cytosol. GDPmannose:dolichyl-phosphate O-beta-D-mannosyltransferase (EC 2.4.1.83), encoded by pdn:HMPREF9137_1551 or talb:FTW19_06825.

superpathway of (Kdo)2-lipid A biosynthesis
- D-Ribulose5-phosphate <-> D-Arabinose5-phosphate in the cytosol. D-Arabinose-5-Phosphate Aldose-Ketose-Isomerase (EC 5.3.1.13), encoded by pfus:ADJ77_03140.

Glycosphingolipid biosynthesis - ganglio series
- GM2 + H2O <-> N-Acetyl-beta-D-galactosamine + GM3 in the cytosol. N-Acetyl-D-galactosaminyl-(N-acetylneuraminyl)-D-galactosyl-D- glucosylceramide N-acetylhexosaminohydrolase (EC 3.2.1.52), encoded by pmz:HMPREF0659_A6443 or sor:SOR_1642 or poc:NCTC13071_00186 or aswu:HUW51_05890.

Arachidonic acid metabolism
- 2 GSH + 15(S)-HPETE -> Oxidized glutathione + 15(S)-HETE + H2O in the cytosol. Glutathione: 15-HPETE oxidoreductase (EC 1.11.1.9), encoded by pfus:ADJ77_09730 or pmz:HMPREF0659_A5940.
- 5(S)-HPETE + 2 GSH -> 5-HETE + H2O + Oxidized glutathione in the cytosol. Glutathione: 5-HPETE oxidoreductase (EC 1.11.1.9), encoded by pfus:ADJ77_09730 or pmz:HMPREF0659_A5940.

Phenylpropanoid biosynthesis
- 5-Hydroxyferuloyl-CoA + S-Adenosyl-L-methionine <-> Sinapoyl-CoA + S-Adenosyl-homocysteine + H+ in the cytosol. S-Adenosyl-L-Methionine:Caffeoyl-Coa 3-O-Methyltransferase (EC 2.1.1.104), encoded by pje:CRM71_07800.

Chloroalkane and chloroalkene degradation
- Ethyne + H2O + ATP + H+ + Reducedferredoxin <-> Ethylene + ADP + Phosphate + Oxidizedferredoxin in the cytosol. Reduced Ferredoxin:Acetylene Oxidoreductase (Atp-Hydrolysing) (EC 1.18.6.1), encoded by csq:CSCA_0915 or kor:AWR26_13280.

Tryptophan metabolism
- o-Aminomuconate + H2O -> 4-Oxalocrotonate + NH3 in the cytosol. 2-Aminomuconate Aminohydrolase (EC 3.5.99.5), encoded by wma:WM2015_1462.
- Indole-3-acetamide + H2O -> Indoleacetate + NH3 in the cytosol. Indole Acetamide Hydrolase (EC 3.5.1.4), encoded by lagg:B0E33_10030.

Biosynthesis of ansamycins
- Aminofructose 6-phosphate + ribose-5-phosphate <-> Iminoerythrose 4-phosphate + Sedoheptulose7-phosphate in the cytosol. 1-deoxy-1-imino-D-erythrose 4-phosphate synthase (EC 2.2.1.1), encoded by pmz:HMPREF0659_A6472.

Fluorobenzoate degradation
- 5-Fluoromuconolactone + H2O <-> F- + 2 H+ + Maleylacetate in the cytosol. 5-fluoromuconolactone lactonohydrolase (EC 3.1.1.45), encoded by thc:TCCBUS3UF1_17280.
- 4-Fluoromuconolactone + H2O <-> 2 H+ + F- + Maleylacetate in the cytosol. 4-fluoromuconolactone lactonohydrolase (EC 3.1.1.45), encoded by thc:TCCBUS3UF1_17280.

Kdo transfer to lipid IVA III (Chlamydia)
- CMP-KDO + kdo2-lipid iva <-> Kdo3-lipid IVA + CMP + H+ in the cytosol. Cmp-3-Deoxy-D-Manno-Oct-2-Ulosonate:(Kdo)2-Lipid Iva 3-Deoxy-D-Manno-Oct-2-Ulosonate Transferase [(2->8) Glycosidic Bond-Forming] (EC 2.4.99.14), encoded by pfus:ADJ77_04995 or hor:Hore_18890.

enterobacterial common antigen biosynthesis
- UDP-N-acetylglucosamine + Undecaprenylphosphate <-> Undecaprenyl diphospho N-acetyl-glucosamine + UMP in the cytosol. Udp-N-Acetyl-D-Glucosamine:Undecaprenyl-Phosphate N-Acetyl-D-Glucosamine Phosphotransferase (EC 2.7.8.33), encoded by ffa:FFWV33_16615 or gur:Gura_3046.

Phosphonate and phosphinate metabolism
- Fosfonet + H2O -> Phosphate + Acetate + H+ in the cytosol. Phosphonoacetate phosphonohydrolase (EC 3.11.1.2), encoded by sphx:E5675_16840.

Pentose and glucuronate interconversions
- L-ribulose-5-phosphate <-> D-Xylulose5-phosphate in the cytosol. L-ribulose-5-phosphate 4-epimerase (EC 5.1.3.4), encoded by myr:MYRA21_3191.
- Ribitol 5-phosphate + CTP <-> CDP-ribitol + PPi in the cytosol. CTP:D-ribitol-5-phosphate cytidylyltransferase (EC 2.7.7.40), encoded by pit:PIN17_A0151.

Butanoate metabolism
- Butyryl-CoA + Phosphate <-> Butanoylphosphate + CoA in the cytosol. Butanoyl-Coa:Phosphate Butanoyltransferase (EC 2.3.1.19), encoded by pmz:HMPREF0659_A5763.
- Butyrate + ATP <-> ADP + Butanoylphosphate in the cytosol. Atp:Butanoate 1-Phosphotransferase (EC 2.7.2.7), encoded by pmz:HMPREF0659_A5762.

Taurine and hypotaurine metabolism
- Phosphate + Acetyl-CoA <-> Acetylphosphate + CoA in the cytosol. Acetyl-Coa:Phosphate Acetyltransferase (EC 2.3.1.8), encoded by pje:CRM71_07170.
- ATP + Acetate <-> ADP + Acetylphosphate in the cytosol. Acetate Kinase (Ec:2.7.2.1) (EC 2.7.2.15), encoded by pdn:HMPREF9137_0319.

C5-Branched dibasic acid metabolism
- Itaconate + ATP + CoA <-> Itaconyl-CoA + ADP + Phosphate in the cytosol. Itaconate--CoA ligase (ADP-forming) (EC 6.2.1.5), encoded by pdn:HMPREF9137_1090 or pdn:HMPREF9137_1091.

Inositol phosphate metabolism
- scyllo-Inositol + NAD <-> 2-Inosose + NADH + H+ in the cytosol. Scyllo-Inositol:Nad+ Oxidoreductase (EC 1.1.1.-, 1.1.1.370), encoded by psac:PSM36_1243.

Caprolactam degradation
- N-Cyclohexylformamide + H+ <-> Cyclohexyl isocyanide + H2O in the cytosol. N-cyclohexylformamide hydro-lyase (EC 4.2.1.103), encoded by gbe:GbCGDNIH1_1854.
- 2-Oxepanone + H2O -> 6-Hydroxyhexanoate + H+ in the cytosol. epsilon-Caprolactone lactonohydrolase (EC 3.1.1.-, 3.1.1.17), encoded by add:HUW48_06260.

lactose degradation II
- 3-Ketolactose + H2O <-> 3-Keto-beta-D-galactose + beta-D-Glucose in the cytosol. 3-Ketolactose Hydrolase (EC 3.2.1.23), encoded by pfus:ADJ77_01075 or lrs:PX52LOC_03356 or alus:STSP2_02529.

Ascorbate and aldarate metabolism
- L-Gulonolactone + H2O <-> Gulonate + H+ in the cytosol. L-Gulono-1,4-lactone lactonohydrolase (EC 3.1.1.17, 3.1.1.25), encoded by add:HUW48_06260.

Limonene and pinene degradation
- Perillyl alcohol + NAD <-> Perillaldehyde + NADH + H+ in the cytosol. Perillyl-alcohol:NAD+ oxidoreductase (EC 1.1.1.144), encoded by ag:AAC25032.

molybdenum cofactor biosynthesis
- Molybdate + 5'-O-{[({[(5aR,8R,9aR)-2-amino-4-oxo-6-sulfanyl-7-sulfido-3,5,5a,8,9a,10-hexahydro-4H-pyrano[3,2-g]pteridin-8-yl]methoxy}phosphinato)oxy]phosphinato}adenosine + H+ <-> Mo-molybdopterin + H2O + AMP in the cytosol. Adenylyl-Molybdopterin:Molybdate Molybdate Transferase (Amp-Forming) (EC 2.10.1.1), encoded by iva:Isova_2221 or aai:AARI_04680.

Butirosin and neomycin biosynthesis
- FMNH2 + NAD <-> NADH + FMN + H+ in the cytosol. FMNH2:NAD+ oxidoreductase (EC 1.5.1.-, 1.5.1.29, 1.5.1.39), encoded by pdt:Prede_2711.
- NADPH + FMN + H+ <-> NADP + FMNH2 in the cytosol. FMN reductase (EC 1.5.1.-, 1.5.1.29, 1.5.1.38), encoded by pdt:Prede_2711.

Lipoic acid metabolism
- Apoprotein + Octanoyl-ACP <-> Protein N6-(octanoyl)lysine + H+ + ACP in the cytosol. octanoyl-[acp]:protein N6-octanoyltransferase (EC 2.3.1.181), encoded by pgi:PG_1343.

Polyketide sugar unit biosynthesis
- dTDP-4-amino-4,6-dideoxy-D-glucose + 2-Oxoglutarate <-> L-Glutamate + dTDP-4-oxo-6-deoxy-D-glucose in the cytosol. dTDP-4-amino-4,6-dideoxy-D-glucose:2-oxoglutarate aminotransferase (EC 2.6.1.33), encoded by shw:Sputw3181_1468.

Styrene degradation
- Acrylamide + H2O -> Acrylate + NH3 in the cytosol. Acrylamidase (EC 3.5.1.4), encoded by lagg:B0E33_10030.

Aminobenzoate degradation
- Benzamide + H2O -> NH3 + Benzoate in the cytosol. Acylamide aminohydrolase (EC 3.5.1.4), encoded by lagg:B0E33_10030.

Tyrosine metabolism
- 3-Fumarylpyruvate + H2O -> Pyruvate + H+ + Fumarate in the cytosol. 3-Fumarylpyruvate Fumarylhydrolase (EC 3.7.1.-, 3.7.1.20, 3.7.1.5), encoded by bfb:VU15_18020.
- 2 p-hydroxyphenylpyruvate + O2 -> 2 4-Hydroxyphenylacetate + 2 CO2 in the cytosol. 4-Hydroxyphenylpyruvate:oxygen oxidoreductase (decarboxylating) (EC 1.2.3.13), no gene assigned.

rubber biosynthesis
- Isopentenyldiphosphate + Farnesyldiphosphate -> trans,trans,cis-Geranylgeranyl diphosphate + PPi + H+ in the cytosol. Farnesyl Diphosphate:Isopentenyl Diphosphate Farnesyl Cistransferase (EC 2.5.1.-), no gene assigned.

nitrate reduction I (denitrification)
- Nitrite [extracellular] + Nitrate [extracellular] <-> Nitrite [cytosol] + Nitrate [cytosol]. nitrate transport in via nitrite antiport, no gene assigned.

4-aminophenol degradation
- p-Aminophenol + H2O + H+ <-> Quinol + NH3 in the cytosol. benzene-1,4-diol synthase (EC 3.5.4.-), no gene assigned.

NAD de novo biosynthesis II (from tryptophan)
- O2 + L-Tryptophan -> N-formyl-L-kynurenine in the cytosol. Indoleamine 2,3-Dioxygenase (EC 1.13.11.11, 1.13.11.52), no gene assigned.
- N-formyl-L-kynurenine + H2O <-> Kynurenine + Formate + H+ in the cytosol. Formylkynureninase (EC 3.5.1.9), no gene assigned.

capsaicin biosynthesis
- Isobutyryl-CoA + 3 H2O + H+ + 2 Malonyl-acyl-carrierprotein- <-> (E)-8-methyl-6-nonenoate + 4 O2 + CoA + 2 ACP in the cytosol. RXN-8926, no gene assigned.
- 9 NADPH + 8 H+ + Isobutyryl-CoA + 2 Malonyl-acyl-carrierprotein- <-> 5 H2O + 9 NADP + CoA + 2 ACP + (E)-8-methyl-6-nonenoate in the cytosol. rxn41088_c, no gene assigned.

superpathway of branched chain amino acid biosynthesis
- L-Threonine <-> 2-Aminobut-2-enoate + H2O in the cytosol. rxn45899_c, no gene assigned.

L-lysine degradation XI (mammalian)
- Allysine + H2O + NAD(P)+ <-> 2 H+ + L-2-Aminoadipate + NADH-P-OR-NOP in the cytosol. L-Alpha-Aminoadipate Delta-Semialdehyde:Nad+ Oxidoreductase (EC 1.2.1.31), no gene assigned.

toluene degradation IV (aerobic) (via catechol)
- 2-Hydroxymuconic semialdehyde + H2O + NAD <-> (2Z,4E)-2-hydroxyhexa-2,4-dienedioate + NADH + 2 H+ in the cytosol. rxn40789_c (EC 1.2.1.85), no gene assigned.

nitrate reduction II (assimilatory)
- 2 H2O + NH3 + 6 Oxidized-ferredoxins <-> 7 H+ + Nitrite + 6 Reduced-ferredoxins in the cytosol. Ferredoxin-Nitrite Reductase (EC 1.7.7.1), no gene assigned.

2-amino-3-carboxymuconate semialdehyde degradation to glutaryl-CoA
- NAD + 2-Oxoadipate <-> (3E)-2-oxohex-3-enedioate + NADH + H+ in the cytosol. rxn44063_c, no gene assigned.

nitrogen fixation II (flavodoxin)
- 6 Reduced-flavodoxins + H2O + ATP + 7 H+ + N2 <-> 6 Oxidized-flavodoxins + ADP + Phosphate + 2 NH3 in the cytosol. Reduced Flavodoxin:Dinitrogen Oxidoreductase (Atp-Hydrolysing) (EC 1.19.6.1), no gene assigned.

L-lysine biosynthesis I
- Pyruvate + L-Aspartate4-semialdehyde -> Dihydrodipicolinate + 2 H2O + H+ in the cytosol. L-Aspartate-4-Semialdehyde Hydro-Lyase (Adding Pyruvate And Cyclizing) (EC 4.2.1.52), no gene assigned.

Benzoate degradation
- Catechol + O2 -> 2-Hydroxymuconic semialdehyde + H+ in the cytosol. Catechol:oxygen 2,3-oxidoreductase(decyclizing) (EC 1.13.11.2), no gene assigned.

iron reduction and absorption
- 2 Fe2+ [extracellular] <-> 2 Fe2+ [cytosol]. RXN-9458.ce, no gene assigned.

superpathway of aromatic compound degradation via 3-oxoadipate
- H2O + Kynurenine -> L-Alanine + H+ + Anthranilate in the cytosol. L-kynurenine hydrolase (EC 3.7.1.3), no gene assigned.

Valine, leucine and isoleucine biosynthesis
- Pyruvate + H+ + 2-Oxobutyrate <-> CO2 + 2-Aceto-2-hydroxybutanoate in the cytosol. Pyruvate:2-Oxobutanoate Acetaldehydetransferase (Decarboxylating) (EC 2.2.1.6), no gene assigned.

Bisphenol degradation
- H2O + 4-Hydroxyphenylacetate <-> Acetate + Quinol in the cytosol. aryl-ester hydrolase (EC 3.1.1.-, 3.1.1.2), no gene assigned.

orthanilate degradation
- (2Z,4E)-2-hydroxyhexa-2,4-dienedioate <-> (3E)-2-oxohex-3-enedioate in the cytosol. RXN-13120, no gene assigned.

L-leucine degradation I
- NAD + CoA + 4MOP <-> Isovaleryl-CoA + NADH + CO2 in the cytosol. 4-Methyl-2-Oxopentanoate:Nad+ Oxidoreductase (Coa-Mehtylpropanoylating) (EC 1.2.1.25), no gene assigned.

superpathway of fatty acid biosynthesis initiation (E. coli)
- Malonyl-acyl-carrierprotein- <-> CO2 + Acetyl-ACP in the cytosol. Malonyl-[Acyl-Carrier-Protein] Carboxy-Lyase (EC 2.3.1.-, 2.3.1.41, 4.1.1.-), no gene assigned.

poly(ribitol phosphate) wall teichoic acid biosynthesis I (B. subtilis)
- Undecaprenyl diphospho N-acetyl-glucosamine + UDP-N-acetyl-D-mannosamine <-> N-Acetyl-beta-D-mannosaminyl-1,4-N-acetyl-D- glucosaminyldiphosphoundecaprenol + UDP in the cytosol. Udp-N-Acetyl-D-Mannosamine:N-Acetyl-Beta-D-Glucosaminyldiphosphoundecaprenol Beta-1,4-N-Acetylmannosaminyltransferase (EC 2.4.1.187), no gene assigned.

nitrite-dependent anaerobic methane oxidation
- 2 NO <-> O2 + N2 in the cytosol. R09996, no gene assigned.

indole-3-acetate degradation
- O2 + 3 H+ + Anthranilate + NADH-P-OR-NOP <-> CO2 + NH3 + Catechol + NAD(P)+ in the cytosol. Anthranilate Hydroxylase (EC 1.14.12.1), no gene assigned.

nitrate reduction V (assimilatory)
- 4 H+ + Nitrite + 3 NADH-P-OR-NOP <-> 2 H2O + NH3 + 3 NAD(P)+ in the cytosol. Nitrite reductase (NAD(P)H) (EC 1.7.1.4), no gene assigned.

Carbon fixation pathways in prokaryotes
- CoA + CO + 5-Methyltetrahydrofolate -> Acetyl-CoA + H+ + Tetrahydrofolate in the cytosol. rxn40099_c, no gene assigned.

L-lysine degradation VI
- 2-Oxoglutarate + L-Lysine <-> L-Glutamate + Allysine in the cytosol. L-Lysine:2-Oxoglutarate 6-Aminotransferase, no gene assigned.

mevalonate pathway II (archaea)
- H+ + 5-phosphomevalonate -> H2O + CO2 + Isopentenyl phosphate in the cytosol. phosphomevalonate decarboxylase, no gene assigned.